One subsystem of AGORA2 Providencia stuartii ATCC 25827, a genome-scale metabolic model of Providencia stuartii ATCC 25827, version 2.01: 11 reactions and 14 genes.
Reactions are grouped by the subsystem they have in other AGORA2 strains.

- 2 Acetyl-CoA ⇌ Acetoacetyl-CoA + CoA in the cytoplasm. Acetyl Coenzyme A C-Acetyltransferase (EC 2.3.1.9), encoded by 471874.6.peg.2308 or 471874.6.peg.2308 or 471874.6.peg.2953 or 471874.6.peg.2953 or 471874.6.peg.3372 or 471874.6.peg.3372.
- chorismate + L-glutamine → anthranilate + L-glutamate + H+ + Pyruvate in the cytoplasm. anthranilate synthase (EC 4.1.3.27), encoded by 471874.6.1889_1.peg or 471874.6.1890_2.peg.
- anthranilate + 5-Phospho-alpha-D-ribose 1-diphosphate → Diphosphate + N-(5-Phospho-D-ribosyl)anthranilate in the cytoplasm. anthranilate phosphoribosyltransferase (EC 2.4.2.18), encoded by 471874.6.1891_5.peg.
- N-(5-Phospho-D-ribosyl)anthranilate ⇌ 1-(2-Carboxyphenylamino)-1-deoxy-D-ribulose 5-phosphate in the cytoplasm. phosphoribosylanthranilate isomerase (EC 5.3.1.24), encoded by 471874.6.1892_9_6.peg.
- 1-(2-Carboxyphenylamino)-1-deoxy-D-ribulose 5-phosphate + H+ → C-(3-Indolyl)-glycerol 3-phosphate + CO2 + H2O in the cytoplasm. indole-3-glycerol-phosphate synthase (EC 4.1.1.48), encoded by 471874.6.1892_9_6.peg.
- C-(3-Indolyl)-glycerol 3-phosphate + L-serine → Glyceraldehyde 3-phosphate + H2O + L-tryptophan in the cytoplasm. tryptophan synthase (indoleglycerol phosphate) (EC 4.2.1.20), encoded by 471874.6.1893_11.peg or 471874.6.1894_10.peg.
- H2O + L-tryptophan → Indole + Ammonium + Pyruvate in the cytoplasm. Tryptophanase (L-tryptophan) irreversible, no gene assigned.
- Indole + L-serine → H2O + L-tryptophan in the cytoplasm. tryptophan synthase (indole) (EC 4.2.1.122, 4.2.1.20), encoded by 471874.6.peg.1893 and 471874.6.peg.1894.
- 2-Oxoglutarate + L-tryptophan ⇌ L-glutamate + Indolepyruvate in the cytoplasm. tryptophan transaminase (EC 2.6.1.27), encoded by 471874.6.peg.910.
- C-(3-Indolyl)-glycerol 3-phosphate → Glyceraldehyde 3-phosphate + Indole in the cytoplasm. tryptophan synthase (indoleglycerol phosphate) (EC 4.1.2.8, 4.2.1.20), encoded by 471874.6.peg.1893 and 471874.6.peg.1894.
- chorismate + Ammonium → anthranilate + H2O + H+ + Pyruvate in the cytoplasm. anthranilate synthase 2 (EC 4.1.3.27), encoded by 471874.6.peg.1889 and 471874.6.peg.1890.

Genes: 471874.6.peg.2308, 471874.6.peg.2953, 471874.6.peg.3372, 471874.6.1891_5.peg, 471874.6.1889_1.peg, 471874.6.1890_2.peg, 471874.6.peg.1889, 471874.6.peg.1890, 471874.6.1892_9_6.peg, 471874.6.1893_11.peg, 471874.6.1894_10.peg, 471874.6.peg.1893, 471874.6.peg.1894, 471874.6.peg.910

Subsystem: Tryptophan metabolism